Cell wall biosynthesis in Acinetobacter baumannii AB5711
Subsystem of AGORA2 Acinetobacter baumannii AB5711, a genome-scale metabolic model of Acinetobacter baumannii AB5711, version 2.01. It holds 34 reactions and 19 genes.

reaction | equation | compartment | EC | gene rule | PMID
ETHAAL: Ethanolamine ammonia-lyase | Ethanolamine → Acetaldehyde + Ammonium | cytosol | 4.3.1.7 | H021_RS0113440 or H021_RS0113435 | -
G1PACT: glucosamine-1-phosphate N-acetyltransferase | Acetyl-CoA + D-Glucosamine 1-phosphate → N-Acetyl-D-glucosamine 1-phosphate + Coenzyme A + proton | cytosol | 2.3.1.157 | 1116236.3.472_5_4.peg | -
GLNSP1: glutamine synthetase (uaaAgld) | ATP + Ammonium + Undecaprenyl-diphospho-N-acetylmuramoyl-(N-acetylglucosamine)-L-alanyl-D-glutamyl-L-lysyl-D-alanyl-D-alanine → ADP + proton + hydrogenphosphate + Undecaprenyl-diphospho-N-acetylmuramoyl-(N-acetylglucosamine)-L-alanyl-D-glutaminyl-L-lysyl-D-alanyl-D-alanine | cytosol | 6.3.1.2 | H021_RS0112170 | -
HBCD: 3-hydroxybutyryl-CoA dehydrogenase | 3-hydroxyadipyl-CoA + Nicotinamide adenine dinucleotide → 2 proton + Nicotinamide adenine dinucleotide - reduced + 3-Oxoadipyl-CoA | cytosol | 1.1.1.157 | - | -
HDG3PACT: Hexadecanoyl(palmitoyl)-glycerol-3-phosphate O-acyltransferase | Glycerol 3-phosphate + fa6coa,Iso-C16:0 CoA Isohexadecanoyl-CoA ⇌ 1-hexadecanoyl-sn-glycerol 3-phosphate + Coenzyme A | cytosol | - | H021_RS0104115 | -
PGAMT: phosphoglucosamine mutase | D-Glucosamine 1-phosphate ⇌ D-Glucosamine 6-phosphate | cytosol | 5.4.2.10 | 1116236.3.549_3.peg | -
PGPGT: Polyglycerol-phosphate alpha-glucosyltransferase | Prenol-45n teichoic acid + 45 UDPglucose ⇌ 45 proton + Prenol-45n teichoic acid-glucose substituted + 45 UDP | cytosol | - | H021_RS0109905 or H021_RS0108850 | -
SGAT: Stearoyl-glycerol-3-phosphate O-acyltransferase | Glycerol 3-phosphate + Stearoyl-CoA (n-C18:0CoA) → 1-octadecanoyl-sn-glycerol 3-phosphate + Coenzyme A | cytosol | - | H021_RS0104115 | -
TDG3PACT: Tetradecanoyl-CoA(myristoyl)-glycerol-3-phosphate O-acyltransferase | Glycerol 3-phosphate + Tetradecanoyl-CoA (n-C14:0CoA) ⇌ 1-tetradecanoyl-sn-glycerol 3-phosphate + Coenzyme A | cytosol | - | H021_RS0104115 | -
TDPDRE: DTDP-4-Dehydrorhamnose 3, 5-Epimerase | dTDP-4-dehydro-6-deoxy-alpha-D-glucose(2-) → dTDP-4-dehydro-6-deoxy-L-mannose(2-) | cytosol | 5.1.3.13 | - | -
TECA2S140: Myristoyl-lipoteichoic acid synthesis n=24 linked glucose substituted | Myristoyllipoteichoic acid (n=24), linked, unsubstituted + 24 UDPglucose ⇌ 24 proton + Myristoyllipoteichoic acid (n=24), linked, glucose substituted + 24 UDP | cytosol | - | H021_RS0109905 or H021_RS0108850 | -
TECA2S160: Palmitoyl-lipoteichoic acid synthesis n=24 linked glucose substituted | Palmitoyllipoteichoic acid (n=24), linked, unsubstituted + 24 UDPglucose ⇌ 24 proton + Palmitoyllipoteichoic acid (n=24), linked, glucose substituted + 24 UDP | cytosol | - | H021_RS0108850 or H021_RS0109905 | -
TECA2S180: Stearoyl-lipoteichoic acsd synthesis n=24 linked glucose substituted | Stearoyllipoteichoic acid (n=24), linked, unsubstituted + 24 UDPglucose ⇌ 24 proton + Stearoyllipoteichoic acid (n=24), linked, glucose substituted + 24 UDP | cytosol | - | H021_RS0108850 or H021_RS0109905 | -
TECA2SAI15: Anteisopentadecanoyl-lipoteichoic acid synthesis n=24 linked glucose substituted | Anteisopentadecanoyllipoteichoic acid (n=24), linked, unsubstituted + 24 UDPglucose ⇌ Anteisopentadecanoyllipoteichoic acid (n=24), linked, glucose substituted + 24 proton + 24 UDP | cytosol | - | H021_RS0109905 or H021_RS0108850 | -
TECA2SAI17: Anteisoheptadecanoyl-lipoteichoic acid synthesis n=24 linked glucose substituted | Anteisoheptadecanoyllipoteichoic acid (n=24), linked, unsubstituted + 24 UDPglucose ⇌ Anteisoheptadecanoyllipoteichoic acid (n=24), linked, glucose substituted + 24 proton + 24 UDP | cytosol | - | H021_RS0108850 or H021_RS0109905 | -
TECA2SI14: Isotetradecanoyl-lipoteichoic acid synthesis n=24 linked glucose substituted | Isotetradecanoyllipoteichoic acid (n=24), linked, unsubstituted + 24 UDPglucose ⇌ 24 proton + Isotetradecanoyllipoteichoic acid (n=24), linked, glucose substituted + 24 UDP | cytosol | - | H021_RS0109905 or H021_RS0108850 | -
TECA2SI15: Isopentadecanoyl-lipoteichoic acid synthesis n=24 linked glucose substituted | Isopentadecanoyllipoteichoic acid (n=24), linked, unsubstituted + 24 UDPglucose ⇌ 24 proton + Isopentadecanoyllipoteichoic acid (n=24), linked, glucose substituted + 24 UDP | cytosol | - | H021_RS0108850 or H021_RS0109905 | -
TECA2SI16: Isohexadecanoyl-lipoteichoic acid synthesis n=24 linked glucose substituted | Isohexadecanoyllipoteichoic acid (n=24), linked, unsubstituted + 24 UDPglucose ⇌ 24 proton + Isohexadecanoyllipoteichoic acid (n=24), linked, glucose substituted + 24 UDP | cytosol | - | H021_RS0108850 or H021_RS0109905 | -
TECA2SI17: Isoheptadecanoyl-lipoteichoic acid synthesis n=24 linked glucose substituted | Isoheptadecanoyllipoteichoic acid (n=24), linked, unsubstituted + 24 UDPglucose ⇌ 24 proton + Isoheptadecanoyllipoteichoic acid (n=24), linked, glucose substituted + 24 UDP | cytosol | - | H021_RS0108850 or H021_RS0109905 | -
UAPGR: UDP-N-acetylenolpyruvoylglucosamine reductase | proton + Nicotinamide adenine dinucleotide phosphate - reduced + UDP-N-acetyl-3-O-(1-carboxyvinyl)-D-glucosamine → Nicotinamide adenine dinucleotide phosphate + UDP-N-acetylmuramate | cytosol | 1.1.1.158 | H021_RS0113725 | -
UAMAS: UDP-N-acetylmuramoyl-L-alanine synthetase | L-alanine + ATP + UDP-N-acetylmuramate → ADP + proton + hydrogenphosphate + UDP-N-acetylmuramoyl-L-alanine | cytosol | 6.3.2.8 | H021_RS0102855 | -
UAMAGS: UDP-N-acetylmuramoyl-L-alanyl-D-glutamate synthetase | ATP + D-Glutamate + UDP-N-acetylmuramoyl-L-alanine → ADP + proton + hydrogenphosphate + UDP-N-acetylmuramoyl-L-alanyl-D-glutamate | cytosol | 6.3.2.9 | H021_RS0107715 | -
UAAGDS: UDP-N-acetylmuramoyl-L-alanyl-D-glutamyl-meso-2,6-diaminopimelate synthetase | meso-2,6-Diaminoheptanedioate + ATP + UDP-N-acetylmuramoyl-L-alanyl-D-glutamate → ADP + proton + hydrogenphosphate + UDP-N-acetylmuramoyl-L-alanyl-D-gamma-glutamyl-meso-2,6-diaminopimelate | cytosol | 6.3.2.13 | H021_RS0103560 | -
UGMDDS: UDP-N-acetylmuramoyl-L-alanyl-D-glutamyl-meso-2,6-diaminopimeloyl-D-alanyl-D-alanine synthetase | D-Alanyl-D-alanine + ATP + UDP-N-acetylmuramoyl-L-alanyl-D-gamma-glutamyl-meso-2,6-diaminopimelate → ADP + proton + hydrogenphosphate + UDP-N-acetylmuramoyl-L-alanyl-D-glutamyl-meso-2,6-diaminopimeloyl-D-alanyl-D-alanine | cytosol | 6.3.2.15 | - | -
PAPPT3: phospho-N-acetylmuramoyl-pentapeptide-transferase (meso-2,6-diaminopimelate) | Undecaprenyl phosphate + UDP-N-acetylmuramoyl-L-alanyl-D-glutamyl-meso-2,6-diaminopimeloyl-D-alanyl-D-alanine → Undecaprenyl-diphospho-N-acetylmuramoyl-L-alanyl-D-glutamyl-meso-2,6-diaminopimeloyl-D-alanyl-D-alanine + UMP | cytosol | 2.7.8.13 | H021_RS0103570 | -
UAGPT3: UDP-N-acetylglucosamine-N-acetylmuramyl-(pentapeptide)pyrophosphoryl-undecaprenol N-acetylglucosamine transferase | UDP-N-acetyl-alpha-D-glucosamine(2-) + Undecaprenyl-diphospho-N-acetylmuramoyl-L-alanyl-D-glutamyl-meso-2,6-diaminopimeloyl-D-alanyl-D-alanine → proton + Undecaprenyl-diphospho-N-acetylmuramoyl-(N-acetylglucosamine)-L-ala-D-glu-meso-2,6-diaminopimeloyl-D-ala-D-ala + UDP | cytosol | 2.4.1.227 | H021_RS0102850 | -
GLNSP3: glutamine synthetase (uaagmda) | ATP + Ammonium + Undecaprenyl-diphospho-N-acetylmuramoyl-(N-acetylglucosamine)-L-ala-D-glu-meso-2,6-diaminopimeloyl-D-ala-D-ala → ADP + proton + hydrogenphosphate + Undecaprenyl-diphospho-N-acetylmuramoyl-(N-acetylglucosamine)-L-alanyl-D-glutaminyl-meso-2,6-diaminopimeloyl-D-alanyl-D-alanine | cytosol | 6.3.1.2 | H021_RS0112170 | -
PEPGLY: Peptidoglycan subunit synthesis | Peptidoglycan polymer (n-1 subunits) + proton + Undecaprenyl-diphospho-N-acetylmuramoyl-(N-acetylglucosamine)-L-ala-D-glu-meso-2,6-diaminopimeloyl-D-ala-D-ala → Peptidoglycan polymer (n subunits) + Carbon dioxide + Undecaprenyl diphosphate | cytosol | - | H021_RS0112530 or H021_RS0103585 | -
UDCPDP: undecaprenyl-diphosphatase | Water + Undecaprenyl diphosphate → proton + hydrogenphosphate + Undecaprenyl phosphate | cytosol | 3.6.1.27 | H021_RS0109540 | -
PAPPT2: phospho-N-acetylmuramoyl-pentapeptide-transferase (gamma-glutamate) | UDP-N-acetylmuramoyl-L-alanyl-gamma-D-glutamyl-L-lysyl-D-alanyl-D-alanine + Undecaprenyl phosphate → Undecaprenyl-diphospho-N-acetylmuramoyl-L-alanyl-gamma-D-glutamyl-L-lysyl-D-alanyl-D-alanine + UMP | cytosol | 2.7.8.13 | H021_RS0103570 | -
UAGPT2: UDP-N-acetylglucosamine-N-acetylmuramyl-(pentapeptide)pyrophosphoryl-undecaprenol N-acetylglucosamine transferase | Undecaprenyl-diphospho-N-acetylmuramoyl-L-alanyl-gamma-D-glutamyl-L-lysyl-D-alanyl-D-alanine + UDP-N-acetyl-alpha-D-glucosamine(2-) → proton + Undecaprenyl-diphospho-N-acetylmuramoyl-(N-acetylglucosamine)-L-alanyl-gamma-D-glutamyl-L-lysyl-D-alanyl-D-alanine + UDP | cytosol | 2.4.1.227 | H021_RS0102850 | -
GLNSP2: glutamine synthetase (uaaGgla) | ATP + Ammonium + Undecaprenyl-diphospho-N-acetylmuramoyl-(N-acetylglucosamine)-L-alanyl-gamma-D-glutamyl-L-lysyl-D-alanyl-D-alanine → ADP + proton + hydrogenphosphate + Undecaprenyl-diphospho-N-acetylmuramoyl-(N-acetylglucosamine)-L-alanyl-D-isoglutaminyl-L-lysyl-D-alanyl-D-alanine | cytosol | 6.3.1.2 | H021_RS0112170 | -
UDCPDPS: Undecaprenyl diphosphate synthase | Farnesyl diphosphate + 8 Isopentenyl diphosphate → 8 Diphosphate + Undecaprenyl diphosphate | cytosol | 2.5.1.31 | H021_RS0119360 | -
URFGTT | 2-Octaprenyl-6-methoxy-1,4-benzoquinone + S-Adenosyl-L-methionine → 2-Octaprenyl-3-methyl-6-methoxy-1,4-benzoquinone + S-Adenosyl-L-homocysteine + proton | cytosol | 2.1.1.- | 1116236.3.1540_13.peg | -

Genes: H021_RS0113440, H021_RS0113435, 1116236.3.472_5_4.peg, H021_RS0112170, H021_RS0104115, H021_RS0103570, H021_RS0112530, H021_RS0103585, 1116236.3.549_3.peg, H021_RS0109905, H021_RS0108850, H021_RS0103560, H021_RS0102850, H021_RS0107715, H021_RS0102855, H021_RS0113725, H021_RS0109540, H021_RS0119360, 1116236.3.1540_13.peg